Organism: Mus musculus
Category: Metabolic
Propagated by homology from PW020620

## Description
A triglyceride (TG, triacylglycerol, TAG, or triacylglyceride) is an ester derived from glycerol and three fatty acids. Triglycerides are the main constituents of body fat in humans and other animals, as well as vegetable fat. They are also present in the blood to enable the bidirectional transference of adipose fat and blood glucose from the liver, and are a major component of human skin oils. (Wikipedia) De novo biosynthesis of triglycerides is also known as the phosphatidic acid pathway, and it is mainly associated with the liver and adipose tissue. All membrane-localized enzymes are coloured dark green in the image. First, dihydroxyacetone phosphate (or glycerone phosphate) from glycolysis is used by the cytosolic enzyme glycerol-3-phosphate dehydrogenase [NAD(+)] to synthesize sn-glycerol 3-phosphate. Second, the mitochondrial outer membrane enzyme glycerol-3-phosphate acyltransferase esterifies an acyl-group to the sn-1 position of sn-glycerol 3-phosphate to form 1-acyl-sn-glycerol 3-phosphate (lysophosphatidic acid or LPA). The next three steps are localized to the endoplasmic reticulum membrane. The enzyme 1-acyl-sn-glycerol-3-phosphate acyltransferase converts LPA into phosphatidic acid (1,2-diacyl-sn-glycerol 3-phosphate) by esterifying an acyl-group to the sn-2 position of the glycerol backbone. Next, magnesium-dependent phosphatidate phosphatase catalyzes the conversion of phosphatidic acid into diacylglycerol. Last, the enzyme diacylglycerol O-acyltransferase synthesizes triacylglycerol from diacylglycerol and a fatty acyl-CoA.

## Reactions among these elements
1. Dihydroxyacetone phosphate + NADH => Glycerol 3-phosphate + NAD; catalysed by Glycerol-3-phosphate dehydrogenase [NAD(+)], cytoplasmic (Gpd1)
2. Docosanoyl-CoA + Glycerol 3-phosphate => Coenzyme A + LysoPA(22:0/0:0); catalysed by Glycerol-3-phosphate acyltransferase (Gpam)
3. LysoPA(22:0/0:0) + Meadoyl-CoA => Coenzyme A + PA(22:0/20:3(5Z,8Z,11Z)); catalysed by 1-Acyl-sn-glycerol-3-phosphate acyltransferase
4. PA(22:0/20:3(5Z,8Z,11Z)) + Water => DG(22:0/20:3(5Z,8Z,11Z)/0:0) + Phosphate; catalysed by Phosphatidate phosphatase
5. DG(22:0/20:3(5Z,8Z,11Z)/0:0) + Palmitoleyl-CoA => TG(22:0/20:3(5Z,8Z,11Z)/16:1(9Z)) + Coenzyme A; catalysed by Diacylglycerol O-acyltransferase

## Proteins
Glycerol-3-phosphate dehydrogenase [NAD(+)], cytoplasmic (Gpd1, P13707)

## Metabolites
Coenzyme A; DG(22:0/20:3(5Z,8Z,11Z)/0:0); Dihydroxyacetone phosphate; Docosanoyl-CoA; Glycerol 3-phosphate; Hydrogen Ion; LysoPA(22:0/0:0); Meadoyl-CoA; NAD; NADH; PA(22:0/20:3(5Z,8Z,11Z)); Palmitoleyl-CoA; Phosphate; TG(22:0/20:3(5Z,8Z,11Z)/16:1(9Z)); Water

Pathway: De Novo Triacylglycerol Biosynthesis TG(22:0/20:3(5Z,8Z,11Z)/16:1(9Z)) (PW135804)